Cardiolipin Biosynthesis CL(i-15:0/i-20:0/i-22:0/25:0) (PW502779)

Organism: Homo sapiens
Category: Metabolic

Summary:
Cardiolipin (CL) is an important component of the inner mitochondrial membrane where it constitutes about 20% of the total lipid composition. It is essential for the optimal function of numerous enzymes that are involved in mitochondrial energy metabolism (Wikipedia). Cardiolipin biosynthesis occurs mainly in the mitochondria, but there also exists an alternative synthesis route for CDP-diacylglycerol that takes place in the endoplasmic reticulum. This second route may supplement this pathway. All membrane-localized enzymes are coloured dark green in the image. First, dihydroxyacetone phosphate (or glycerone phosphate) from glycolysis is used by the cytosolic enzyme glycerol-3-phosphate dehydrogenase [NAD(+)] to synthesize sn-glycerol 3-phosphate. Second, the mitochondrial outer membrane enzyme glycerol-3-phosphate acyltransferase esterifies an acyl-group to the sn-1 position of sn-glycerol 3-phosphate to form 1-acyl-sn-glycerol 3-phosphate (lysophosphatidic acid or LPA). Third, the enzyme 1-acyl-sn-glycerol-3-phosphate acyltransferase converts LPA into phosphatidic acid (PA or 1,2-diacyl-sn-glycerol 3-phosphate) by esterifying an acyl-group to the sn-2 position of the glycerol backbone. PA is then transferred to the inner mitochondrial membrane to continue cardiolipin synthesis. Fourth, magnesium-dependent phosphatidate cytidylyltransferase catalyzes the conversion of PA into CDP-diacylglycerol. Fifth, CDP-diacylglycerol--glycerol-3-phosphate 3-phosphatidyltransferase synthesizes phosphatidylglycerophosphate (PGP). Sixth, phosphatidylglycerophosphatase and protein-tyrosine phosphatase dephosphorylates PGP to form phosphatidylglycerol (PG). Last, cardiolipin synthase catalyzes the synthesis of cardiolipin by transferring a phosphatidyl group from a second CDP-diacylglycerol to PG. It requires a divalent metal cation cofactor.

Reactions among these elements:
1. Dihydroxyacetone phosphate + NADH => Glycerol 3-phosphate + NAD; enzyme: Glycerol-3-phosphate dehydrogenase [NAD(+)], cytoplasmic (GPD1)
2. Isopentadecanoyl-CoA + Glycerol 3-phosphate => Coenzyme A + LysoPA(i-15:0/0:0); enzyme: Glycerol-3-phosphate acyltransferase

Proteins:
Glycerol-3-phosphate dehydrogenase [NAD(+)], cytoplasmic (GPD1, P21695); 1-Acyl-sn-glycerol-3-phosphate acyltransferase epsilon (AGPAT5, Q9NUQ2); Phosphatidate cytidylyltransferase 2 (CDS2, O95674); CDP-diacylglycerol--glycerol-3-phosphate 3-phosphatidyltransferase, mitochondrial (PGS1, Q32NB8); Phosphatidylglycerophosphatase and protein-tyrosine phosphatase 1 (PTPMT1, Q8WUK0); Cardiolipin synthase (CRLS1, Q9UJA2); Glycerol-3-phosphate acyltransferase

Genes in the diagram:
GPAM

Metabolites:
CDP-DG(i-15:0/i-20:0); Coenzyme A; Cytidine monophosphate; Cytidine triphosphate; Dihydroxyacetone phosphate; Glycerol 3-phosphate; Hydrogen Ion; Isoeicosanoyl-CoA; Isopentadecanoyl-CoA; LysoPA(i-15:0/0:0); NAD; NADH; PG(16:0/16:0); Phosphate; Pyrophosphate; Water

References:
PMID 16678169, PMID 21173190, PMID 22409430, PMID 16460752